AGORA2 Cutibacterium acnes HL043PA2: Glycerophospholipid metabolism (part 1 of 2)
Organism: Cutibacterium acnes HL043PA2
154 reactions and 67 genes.

1. 2-Acyl-1-(1-alkenyl)-sn-glycero-3-phosphate hydrolase (AAGPH)
   2-Acyl-1-(1-Alkenyl)-Sn-Glycero-3-Phosphate + H2O ⇌ 1-Alkenyl-2-acylglycerol + 2 H+ + phosphate  (cytosol)
   Genes: WP_032496928.1

2. CDPcholine:1-alkenyl-2-acylglycerol cholinephosphotransferase (AAGCPT)
   1-Alkenyl-2-acylglycerol + CDPcholine ⇌ Choline plasmalogen + CMP + H+  (cytosol)
   Genes: WP_002520043.1

3. 1-tetradecanoyl-sn-glycerol 3-phosphate O-acyltransferase (n-C12:0) (AGPAT120), EC 2.3.1.51
   1-acyl-sn-glycerol 3-phosphate(2-) + Dodecanoyl-ACP (n-C12:0ACP) → acyl carrier protein + 1,2-didodecanoyl-sn-glycerol 3-phosphate  (cytosol)
   Genes: WP_002515343.1 or HMPREF9571_RS00740 or WP_002520380.1 or HMPREF9571_RS08110 or WP_002516511.1 or WP_002516470.1 or HMPREF9571_RS03020

4. 2-methylbutanoyl-CoA[acyl-carrier-protein] transferase (2MBCOATA), EC 2.3.1.180
   2-methylbutanoyl-CoA(4-) + acyl carrier protein ⇌ 2-methylbutanoyl-ACP,2-methylbutyryl-ACP + CoA  (cytosol)
   Genes: HMPREF9571_RS04200

5. 14-methyl-hexa-decanoyl-ACP[acyl-carrier-protein] transferase (AIHPDCOATA), EC 2.3.1.180
   14-methyl-hexa-decanoyl-ACP + CoA ⇌ acyl carrier protein + fa12coa,Anteiso-C17:0 CoA Anteisoheptadecanoyl-CoA  (cytosol)
   Genes: HMPREF9571_RS04200

6. 12-methyl-tetra-decanoyl-ACP[acyl-carrier-protein] transferase (AIPDCOATA), EC 2.3.1.180
   12-methyl-tetra-decanoyl-ACP + CoA ⇌ acyl carrier protein + fa4coa,Anteiso-C15:0 CoA Anteisopentadecanoyl-CoA  (cytosol)
   Genes: HMPREF9571_RS04200

7. 2-methylpropionyl-CoA[acyl-carrier-protein] transferase (IBCOATA), EC 2.3.1.180
   acyl carrier protein + isobutyryl-CoA(4-) ⇌ 2-methylpropionyl-ACP,isobutyryl-ACP + CoA  (cytosol)
   Genes: HMPREF9571_RS04200

8. 14-methyl-pentadecanoyl-ACP[acyl-carrier-protein] transferase (IHDCOATA), EC 2.3.1.180
   14-methyl-pentadecanoyl-ACP + CoA ⇌ acyl carrier protein + fa6coa,Iso-C16:0 CoA Isohexadecanoyl-CoA  (cytosol)
   Genes: HMPREF9571_RS04200

9. 15-methyl-hexa-decanoyl-ACP[acyl-carrier-protein] transferase (IHPDCOATA), EC 2.3.1.180
   15-methyl-hexa-decanoyl-ACP + CoA ⇌ acyl carrier protein + fa11coa, Iso-C17:0 CoA Isoheptadecanoyl-CoA  (cytosol)
   Genes: HMPREF9571_RS04200

10. 13-methyl-tetra-decanoyl-ACP[acyl-carrier-protein] transferase (IPDCOATA), EC 2.3.1.180
   13-methyl-tetra-decanoyl-ACP + CoA ⇌ acyl carrier protein + fa3coa,Iso-C15:0 CoA Isopentadecanoyl-CoA  (cytosol)
   Genes: HMPREF9571_RS04200

11. 12-methyl-tridecanoyl-ACP[acyl-carrier-protein] transferase (ITDCOATA), EC 2.3.1.180
   12-methyl-tridecanoyl-ACP + CoA ⇌ acyl carrier protein + fa1coa,Iso-C14:0 CoA Isotetradecanoyl-CoA  (cytosol)
   Genes: HMPREF9571_RS04200

12. 3-methylbutanoyl-CoA[acyl-carrier-protein] transferase (IVCOATA), EC 2.3.1.180
   acyl carrier protein + Isovaleryl-CoA ⇌ 3-methylbutanoyl-ACP,isovaleryl-ACP + CoA  (cytosol)
   Genes: HMPREF9571_RS04200

13. hexadecanoyl-ACP[acyl-carrier-protein] transferase (PMTCOATA), EC 2.3.1.180
   CoA + Palmitoyl-ACP (n-C16:0ACP) ⇌ acyl carrier protein + Palmitoyl-CoA (n-C16:0CoA)  (cytosol)
   Genes: HMPREF9571_RS04200

14. stearyl-ACP[acyl-carrier-protein] transferase (STCOATA), EC 2.3.1.180
   CoA + Octadecanoyl-ACP (n-C18:0ACP) ⇌ acyl carrier protein + Stearoyl-CoA (n-C18:0CoA)  (cytosol)
   Genes: HMPREF9571_RS04200

15. tetradecanoyl-ACP[acyl-carrier-protein] transferase (TDCOATA), EC 2.3.1.180
   CoA + Myristoyl-ACP (n-C14:0ACP) ⇌ acyl carrier protein + Tetradecanoyl-CoA (n-C14:0CoA)  (cytosol)
   Genes: HMPREF9571_RS04200

16. myristoyl-1-acylglycerol-3-phosphate O-acyltransferase (ACOAAGPAT140), EC 2.3.1.51
   1-tetradecanoyl-sn-glycerol 3-phosphate + Tetradecanoyl-CoA (n-C14:0CoA) → CoA + 1,2-ditetradecanoyl-sn-glycerol 3-phosphate  (cytosol)
   Genes: WP_002515343.1 or HMPREF9571_RS08110 or HMPREF9571_RS00740 or WP_002520380.1 or WP_002516470.1 or HMPREF9571_RS03020 or WP_002516511.1

17. CDP-diacylglycerol synthetase (n-C14:0) (DASYN140), EC 2.7.7.41
   CTP + H+ + 1,2-ditetradecanoyl-sn-glycerol 3-phosphate → CDP-1,2-ditetradecanoylglycerol + Diphosphate  (cytosol)
   Genes: WP_002516978.1 or HMPREF9571_RS01450

18. Phosphatidylglycerol synthase (n-C14:0) (PGSA140), EC 2.7.8.5
   CDP-1,2-ditetradecanoylglycerol + Glycerol 3-phosphate → CMP + H+ + Phosphatidylglycerophosphate (ditetradecanoyl, n-C14:0)  (cytosol)
   Genes: HMPREF9571_RS04305 or HMPREF9571_RS04675 or HMPREF9571_RS04670 or WP_002520496.1 or WP_002515483.1 or WP_002513638.1

19. stearoyl-1-acylglycerol-3-phosphate O-acyltransferase (ACOAAGPAT180), EC 2.3.1.51
   1-octadecanoyl-sn-glycerol 3-phosphate + Stearoyl-CoA (n-C18:0CoA) → CoA + 1,2-dioctadecanoyl-sn-glycerol 3-phosphate  (cytosol)
   Genes: WP_002515343.1 or HMPREF9571_RS00740 or WP_002520380.1 or HMPREF9571_RS08110 or WP_002516511.1 or HMPREF9571_RS03020 or WP_002516470.1

20. CDP-diacylglycerol synthetase (n-C18:0) (DASYN180), EC 2.7.7.41
   CTP + H+ + 1,2-dioctadecanoyl-sn-glycerol 3-phosphate → CDP-1,2-dioctadecanoylglycerol + Diphosphate  (cytosol)
   Genes: HMPREF9571_RS01450 or WP_002516978.1

21. Phosphatidylglycerol synthase (n-C18:0) (PGSA180), EC 2.7.8.5
   CDP-1,2-dioctadecanoylglycerol + Glycerol 3-phosphate → CMP + H+ + Phosphatidylglycerophosphate (dioctadecanoyl, n-C18:0)  (cytosol)
   Genes: HMPREF9571_RS04675 or WP_002520496.1 or HMPREF9571_RS04670 or HMPREF9571_RS04305 or WP_002515483.1 or WP_002513638.1

22. phosphatidylglycerol phosphate phosphatase (n-C18:0) (PGPP180), EC 3.1.3.27
   H2O + Phosphatidylglycerophosphate (dioctadecanoyl, n-C18:0) → Phosphatidylglycerol (dioctadecanoyl, n-C18:0) + phosphate  (cytosol)

23. stearoyl-cardiolipin synthase (CLPNS180), EC 2.7.8.-
   2 Phosphatidylglycerol (dioctadecanoyl, n-C18:0) ⇌ cardiolipin (tetraoctadecanoyl, n-C18:0) + Glycerol  (cytosol)

24. anteisoheptadecanoyl-cardiolipin synthase (CLPNSAI17), EC 2.7.8.-
   2 Phosphatidylglycerol (14-methyl-hexadecanoyl, anteiso-C17) ⇌ cardiolipin (14-methyl-hexadecanoyl, anteiso-C17) + Glycerol  (cytosol)

25. isoheptadecanoyl-cardiolipin synthase (CLPNSI17), EC 2.7.8.-
   2 Phosphatidylglycerol (15-methyl-hexadecanoyl, iso-C17) ⇌ cardiolipin (15-methyl-hexadecanoyl, iso-C17) + Glycerol  (cytosol)

26. Glycerol Kinase (GLYK), EC 2.7.1.30
   ATP + Glycerol → ADP + Glycerol 3-phosphate + H+  (cytosol)
   Genes: WP_002519763.1 or HMPREF9571_RS05835

27. glycerol-3-phosphate acyltransferase (C18:0) (G3PAT180), EC 2.3.1.15
   Glycerol 3-phosphate + Octadecanoyl-ACP (n-C18:0ACP) → 1-octadecanoyl-sn-glycerol 3-phosphate + acyl carrier protein  (cytosol)

28. 1-octadecanoyl-sn-glycerol 3-phosphate O-acyltransferase (n-C18:0) (AGPAT180), EC 2.3.1.51
   1-octadecanoyl-sn-glycerol 3-phosphate + Octadecanoyl-ACP (n-C18:0ACP) → acyl carrier protein + 1,2-dioctadecanoyl-sn-glycerol 3-phosphate  (cytosol)
   Genes: WP_002515343.1 or HMPREF9571_RS03020 or WP_002516470.1 or WP_002516511.1 or HMPREF9571_RS08110 or WP_002520380.1 or HMPREF9571_RS00740

29. Phosphatidate phosphatase (n-C18:0) (PAPA180), EC 3.1.3.4
   H2O + 1,2-dioctadecanoyl-sn-glycerol 3-phosphate → 1,2-Diacyl-sn-glycerol (dioctadecanoyl, n-C18:0) + phosphate  (cytosol)

30. diacylglycerol kinase (n-C18:0) (DAGK180), EC 2.7.1.107
   1,2-Diacyl-sn-glycerol (dioctadecanoyl, n-C18:0) + ATP → ADP + H+ + 1,2-dioctadecanoyl-sn-glycerol 3-phosphate  (cytosol)
   Genes: WP_002515033.1 or WP_002516137.1

31. Lysophospholipase L1 (2-acylglycerophosphotidate, n-C18:0) (LPLIPAL1A180), EC 3.1.1.5
   1-octadecanoyl-sn-glycerol 3-phosphate + H2O → Glycerol 3-phosphate + H+ + octadecanoate (n-C18:0)  (cytosol)
   Genes: (HMPREF9571_RS00350 or WP_002520207.1 or WP_074022619.1 or WP_002515422.1 or HMPREF9571_RS02395 or HMPREF9571_RS02390) or (HMPREF9571_RS01945 or HMPREF9571_RS01935 or HMPREF9571_RS01940 or HMPREF9571_RS11080 or HMPREF9571_RS11075)

32. anteisoheptadecanoyl-glycerol-3-phosphate O-acyltransferase (G3PATAI17), EC 2.3.1.15
   fa12coa,Anteiso-C17:0 CoA Anteisoheptadecanoyl-CoA + Glycerol 3-phosphate → 1-anteisoheptadecanoyl-sn-glycerol 3-phosphate (14-methyl-hexadecanoyl, anteiso-C17) + CoA  (cytosol)

33. anteisoheptadecanoyl-1-acylglycerol-3-phosphate O-acyltransferase (ACOAAGPATAI17), EC 2.3.1.51
   1-anteisoheptadecanoyl-sn-glycerol 3-phosphate (14-methyl-hexadecanoyl, anteiso-C17) + fa12coa,Anteiso-C17:0 CoA Anteisoheptadecanoyl-CoA → CoA + 1,2-dianteisoheptadecanoyl-sn-glycerol 3-phosphate (14-methyl-hexadecanoyl, anteiso-C17)  (cytosol)
   Genes: WP_002515343.1 or WP_002516470.1 or HMPREF9571_RS03020 or WP_002516511.1 or HMPREF9571_RS08110 or HMPREF9571_RS00740 or WP_002520380.1

34. anteisoheptadecanoyl-phosphatidate cytidylyltransferase (DASYNAI17), EC 2.7.7.41
   CTP + H+ + 1,2-dianteisoheptadecanoyl-sn-glycerol 3-phosphate (14-methyl-hexadecanoyl, anteiso-C17) → CDP-1,2-dianteisoheptadecanoylglycerol (14-methyl-hexadecanoyl, anteiso-C17) + Diphosphate  (cytosol)
   Genes: WP_002516978.1 or HMPREF9571_RS01450

35. anteisoheptadecanoyl-CDPdiacylglycerolsn-glycerol-3-phosphate 3-phosphatidyltransferase (PGSAAI17), EC 2.7.8.5
   CDP-1,2-dianteisoheptadecanoylglycerol (14-methyl-hexadecanoyl, anteiso-C17) + Glycerol 3-phosphate → CMP + H+ + Phosphatidylglycerophosphate (14-methyl-hexadecanoyl, anteiso-C17)  (cytosol)
   Genes: HMPREF9571_RS04305 or WP_002520496.1 or HMPREF9571_RS04670 or HMPREF9571_RS04675 or WP_002513638.1 or WP_002515483.1

36. anteisoheptadecanoyl-Phosphatidylglycerophosphate phosphohydrolase (PGPPAI17), EC 3.1.3.27
   H2O + Phosphatidylglycerophosphate (14-methyl-hexadecanoyl, anteiso-C17) → Phosphatidylglycerol (14-methyl-hexadecanoyl, anteiso-C17) + phosphate  (cytosol)

37. anteisoheptadecanoyl-CDPdiacylglycerol-serine O-phosphatidyltransferase (PSSAAI17), EC 2.7.8.8
   CDP-1,2-dianteisoheptadecanoylglycerol (14-methyl-hexadecanoyl, anteiso-C17) + L-serine → CMP + H+ + Phosphatidylserine (14-methyl-hexadecanoyl, anteiso-C17)  (cytosol)

38. anteisoheptadecanoyl-phosphatidylserine decarboxylase (PSDAI17), EC 4.1.1.65
   H+ + Phosphatidylserine (14-methyl-hexadecanoyl, anteiso-C17) → CO2 + Phosphatidylethanolamine (14-methyl-hexadecanoyl, anteiso-C17)  (cytosol)

39. anteisoheptadecanoyl-phosphatidic acid phosphatase (PAAI17P), EC 3.1.3.4
   H2O + 1,2-dianteisoheptadecanoyl-sn-glycerol 3-phosphate (14-methyl-hexadecanoyl, anteiso-C17) → 1,2-Dianteisoheptadecanoyl-sn-glycerol + phosphate  (cytosol)

40. anteisoheptadecanoyl-UDP-glucosyltransferase (monoglucosyl) (AIHDUDPMG)
   1,2-Dianteisoheptadecanoyl-sn-glycerol + UDPglucose ⇌ H+ + Monoglucosyl-1,2 dianteisoheptadecanoylglycerol + UDP  (cytosol)

41. anteisoheptadecanoyl-UDP-glucosyltransferase (diglucosyl) (AIHDUPDG)
   Monoglucosyl-1,2 dianteisoheptadecanoylglycerol + UDPglucose ⇌ Diglucosyl-1,2 dianteisoheptadecanoylglycerol + H+ + UDP  (cytosol)

42. anteisoheptadecanoyl-Diacylglycerol kinase (IAHDGK), EC 2.7.1.107
   1,2-Dianteisoheptadecanoyl-sn-glycerol + ATP → ADP + H+ + 1,2-dianteisoheptadecanoyl-sn-glycerol 3-phosphate (14-methyl-hexadecanoyl, anteiso-C17)  (cytosol)
   Genes: WP_002516137.1 or WP_002515033.1

43. isoheptadecanoyl-glycerol-3-phosphate O-acyltransferase (G3PATI17), EC 2.3.1.15
   Glycerol 3-phosphate + fa11coa, Iso-C17:0 CoA Isoheptadecanoyl-CoA → 1-isoheptadecanoyl-sn-glycerol 3-phosphate (15-methyl-hexadecanoyl, iso-C17) + CoA  (cytosol)

44. isoheptadecanoyl-1-acylglycerol-3-phosphate O-acyltransferase (ACOAAGPATI17), EC 2.3.1.51
   1-isoheptadecanoyl-sn-glycerol 3-phosphate (15-methyl-hexadecanoyl, iso-C17) + fa11coa, Iso-C17:0 CoA Isoheptadecanoyl-CoA → CoA + 1,2-diisoheptadecanoyl-sn-glycerol 3-phosphate (15-methyl-hexadecanoyl, iso-C17)  (cytosol)
   Genes: WP_002515343.1 or WP_002516511.1 or HMPREF9571_RS03020 or WP_002516470.1 or HMPREF9571_RS00740 or WP_002520380.1 or HMPREF9571_RS08110

45. isoheptadecanoyl-phosphatidate cytidylyltransferase (DASYNI17), EC 2.7.7.41
   CTP + H+ + 1,2-diisoheptadecanoyl-sn-glycerol 3-phosphate (15-methyl-hexadecanoyl, iso-C17) → CDP-1,2-diisoheptadecanoylglycerol (15-methyl-hexadecanoyl, iso-C17) + Diphosphate  (cytosol)
   Genes: HMPREF9571_RS01450 or WP_002516978.1

46. isoheptadecanoyl-CDPdiacylglycerolsn-glycerol-3-phosphate 3-phosphatidyltransferase (PGSAI17), EC 2.7.8.5
   CDP-1,2-diisoheptadecanoylglycerol (15-methyl-hexadecanoyl, iso-C17) + Glycerol 3-phosphate → CMP + H+ + Phosphatidylglycerophosphate (15-methyl-hexadecanoyl, iso-C17)  (cytosol)
   Genes: WP_002520496.1 or HMPREF9571_RS04670 or HMPREF9571_RS04675 or HMPREF9571_RS04305 or WP_002515483.1 or WP_002513638.1

47. isoheptadecanoyl-Phosphatidylglycerophosphate phosphohydrolase (PGPPI17), EC 3.1.3.27
   H2O + Phosphatidylglycerophosphate (15-methyl-hexadecanoyl, iso-C17) → Phosphatidylglycerol (15-methyl-hexadecanoyl, iso-C17) + phosphate  (cytosol)

48. isoheptadecanoyl-CDPdiacylglycerol-serine O-phosphatidyltransferase (PSSAI17), EC 2.7.8.8
   CDP-1,2-diisoheptadecanoylglycerol (15-methyl-hexadecanoyl, iso-C17) + L-serine → CMP + H+ + Phosphatidylserine (15-methyl-hexadecanoyl, iso-C17)  (cytosol)

49. isoheptadecanoyl-phosphatidylserine decarboxylase (PSDI17), EC 4.1.1.65
   H+ + Phosphatidylserine (15-methyl-hexadecanoyl, iso-C17) → CO2 + Phosphatidylethanolamine (15-methyl-hexadecanoyl, iso-C17)  (cytosol)

50. isoheptadecanoyl-phosphatidic acid phosphatase (PAI17P), EC 3.1.3.4
   H2O + 1,2-diisoheptadecanoyl-sn-glycerol 3-phosphate (15-methyl-hexadecanoyl, iso-C17) → 1,2-Diisoheptadecanoyl-sn-glycerol + phosphate  (cytosol)

51. isoheptadecanoyl-Diacylglycerol kinase (IHDGK), EC 2.7.1.107
   1,2-Diisoheptadecanoyl-sn-glycerol + ATP → ADP + H+ + 1,2-diisoheptadecanoyl-sn-glycerol 3-phosphate (15-methyl-hexadecanoyl, iso-C17)  (cytosol)
   Genes: WP_002515033.1 or WP_002516137.1

52. glycerol-3-phosphate cytidylyltransferase (G3PCT), EC 2.7.7.39
   CTP + Glycerol 3-phosphate + H+ → CDPglycerol + Diphosphate  (cytosol)

53. Glycerol-3-Phosphate Dehydrogenase (NAD) (G3PD1), EC 1.1.1.94
   Glycerol 3-phosphate + NAD+ ⇌ Dihydroxyacetone phosphate + H+ + NADH  (cytosol)

54. Alkaline Phosphatase (ALKP), EC 3.1.3.1
   Dihydroxyacetone phosphate + H2O → glycerone + phosphate  (cytosol)
   Genes: WP_002515873.1 or WP_002515940.1 or WP_002513310.1 or WP_002515785.1

55. dihydroxyacetone kinase (DHAK), EC 2.7.1.29
   ATP + glycerone → ADP + Dihydroxyacetone phosphate + H+  (cytosol)
   Genes: HMPREF9571_RS02530

56. glycerol-3-phosphate dehydrogenase (ubiquinone-8) (G3PD5), EC 1.1.99.5
   Glycerol 3-phosphate + Ubiquinone-8 → Dihydroxyacetone phosphate + Ubiquinol-8  (cytosol)
   Genes: WP_002516474.1

57. glycerol-3-phosphate dehydrogenase (menaquinone-8) (G3PD6), EC 1.1.99.5
   Glycerol 3-phosphate + Menaquinone 8 → Dihydroxyacetone phosphate + Menaquinol 8  (cytosol)
   Genes: (WP_002516442.1 or HMPREF9571_RS08165) and HMPREF9571_RS08170

58. glycerol-3-phosphate dehydrogenase (demethylmenaquinone-8) (G3PD7), EC 1.1.99.5
   2-Demethylmenaquinone 8 + Glycerol 3-phosphate → 2-Demethylmenaquinol 8 + Dihydroxyacetone phosphate  (cytosol)
   Genes: HMPREF9571_RS08170 and (WP_002516442.1 or HMPREF9571_RS08165)

59. glycerol 3 phosphate dehydrogenase FAD irreversible (G3PD8i)
   FAD + Glycerol 3-phosphate → Dihydroxyacetone phosphate + FADH2  (cytosol)
   Genes: (WP_002516442.1 or HMPREF9571_RS08165) or HMPREF9571_RS08170 or WP_002516474.1

60. Phosphatidylglycerol synthase (n-C12:0) (PGSA120), EC 2.7.8.5
   CDP-1,2-didodecanoylglycerol + Glycerol 3-phosphate → CMP + H+ + Phosphatidylglycerophosphate (didodecanoyl, n-C12:0)  (cytosol)
   Genes: HMPREF9571_RS04305 or HMPREF9571_RS04670 or WP_002520496.1 or HMPREF9571_RS04675 or WP_002515483.1 or WP_002513638.1

61. Phosphatidylglycerol synthase (n-C14:1) (PGSA141), EC 2.7.8.5
   CDP-1,2-ditetradec-7-enoylglycerol + Glycerol 3-phosphate → CMP + H+ + Phosphatidylglycerophosphate (ditetradec-7-enoyl, n-C14:1)  (cytosol)
   Genes: WP_002513638.1 or WP_002515483.1 or HMPREF9571_RS04675 or WP_002520496.1 or HMPREF9571_RS04670 or HMPREF9571_RS04305

62. Phosphatidylglycerol synthase (n-C16:0) (PGSA160), EC 2.7.8.5
   CDP-1,2-dihexadecanoylglycerol + Glycerol 3-phosphate → CMP + H+ + Phosphatidylglycerophosphate (dihexadecanoyl, n-C16:0)  (cytosol)
   Genes: WP_002515483.1 or WP_002513638.1 or HMPREF9571_RS04305 or WP_002520496.1 or HMPREF9571_RS04670 or HMPREF9571_RS04675

63. Phosphatidylglycerol synthase (n-C16:1) (PGSA161), EC 2.7.8.5
   CDP-1,2-dihexadec-9-enoylglycerol + Glycerol 3-phosphate → CMP + H+ + Phosphatidylglycerophosphate (dihexadec-9-enoyl, n-C16:1)  (cytosol)
   Genes: WP_002513638.1 or WP_002515483.1 or HMPREF9571_RS04675 or WP_002520496.1 or HMPREF9571_RS04670 or HMPREF9571_RS04305

64. Phosphatidylglycerol synthase (n-C18:1) (PGSA181), EC 2.7.8.5
   CDP-1,2-dioctadec-11-enoylglycerol + Glycerol 3-phosphate → CMP + H+ + Phosphatidylglycerophosphate (dioctadec-11-enoyl, n-C18:1)  (cytosol)
   Genes: WP_002515483.1 or WP_002513638.1 or HMPREF9571_RS04305 or WP_002520496.1 or HMPREF9571_RS04670 or HMPREF9571_RS04675

65. anteisopentadecanoyl-CDPdiacylglycerolsn-glycerol-3-phosphate 3-phosphatidyltransferase (PGSAAI15), EC 2.7.8.5
   CDP-1,2-dianteisopentadecanoylglycerol (12-methyl-tetradecanoyl, anteiso-C15) + Glycerol 3-phosphate → CMP + H+ + Phosphatidylglycerophosphate (12-methyl-tetradecanoyl, anteiso-C15)  (cytosol)
   Genes: WP_002520496.1 or HMPREF9571_RS04670 or HMPREF9571_RS04675 or HMPREF9571_RS04305 or WP_002513638.1 or WP_002515483.1

66. isotetradecanoyl-CDPdiacylglycerolsn-glycerol-3-phosphate 3-phosphatidyltransferase (PGSAI14), EC 2.7.8.5
   CDP-1,2-diisotetradecanoylglycerol (12-methyl-tridecanoyl, iso-C14) + Glycerol 3-phosphate → CMP + H+ + Phosphatidylglycerophosphate (12-methyltridecanoyl, iso-C14)  (cytosol)
   Genes: WP_002520496.1 or HMPREF9571_RS04670 or HMPREF9571_RS04675 or HMPREF9571_RS04305 or WP_002515483.1 or WP_002513638.1

67. isopentadecanoyl-CDPdiacylglycerolsn-glycerol-3-phosphate 3-phosphatidyltransferase (PGSAI15), EC 2.7.8.5
   CDP-1,2-diisopentadecanoylglycerol (13-methyl-tetradecanoyl, iso-C15) + Glycerol 3-phosphate → CMP + H+ + Phosphatidylglycerophosphate (13-methyltetradecanoyl, iso-C15)  (cytosol)
   Genes: HMPREF9571_RS04305 or HMPREF9571_RS04675 or HMPREF9571_RS04670 or WP_002520496.1 or WP_002515483.1 or WP_002513638.1

68. isohexadecanoyl-CDPdiacylglycerolsn-glycerol-3-phosphate 3-phosphatidyltransferase (PGSAI16), EC 2.7.8.5
   CDP-1,2-diisohexadecanoylglycerol (14-methyl-pentadecanoyl, iso-C16) + Glycerol 3-phosphate → CMP + H+ + Phosphatidylglycerophosphate (14-methylpentadecanoyl, iso-C16)  (cytosol)
   Genes: HMPREF9571_RS04305 or WP_002520496.1 or HMPREF9571_RS04670 or HMPREF9571_RS04675 or WP_002513638.1 or WP_002515483.1

69. Phosphatidylserine syntase (n-C18:0) (PSSA180), EC 2.7.8.8
   CDP-1,2-dioctadecanoylglycerol + L-serine → CMP + H+ + phosphatidylserine (dioctadecanoyl, n-C18:0)  (cytosol)

70. Phosphatidylserine decarboxylase (n-C18:0) (PSD180), EC 4.1.1.65
   H+ + phosphatidylserine (dioctadecanoyl, n-C18:0) → CO2 + phosphatidylethanolamine (dioctadecanoyl, n-C18:0)  (cytosol)

71. palmitoyl-1-acylglycerol-3-phosphate O-acyltransferase (ACOAAGPAT160), EC 2.3.1.51
   1-hexadecanoyl-sn-glycerol 3-phosphate + Palmitoyl-CoA (n-C16:0CoA) → CoA + 1,2-dihexadecanoyl-sn-glycerol 3-phosphate  (cytosol)
   Genes: WP_002515343.1 or WP_002516511.1 or HMPREF9571_RS03020 or WP_002516470.1 or HMPREF9571_RS00740 or WP_002520380.1 or HMPREF9571_RS08110

72. CDP-diacylglycerol synthetase (n-C16:0) (DASYN160), EC 2.7.7.41
   CTP + H+ + 1,2-dihexadecanoyl-sn-glycerol 3-phosphate → CDP-1,2-dihexadecanoylglycerol + Diphosphate  (cytosol)
   Genes: WP_002516978.1 or HMPREF9571_RS01450

73. isotetradecanoyl-1-acylglycerol-3-phosphate O-acyltransferase (ACOAAGPATI14), EC 2.3.1.51
   1-isotetradecanoyl-sn-glycerol 3-phosphate (12-methyl-tridecanoyl, iso-C14) + fa1coa,Iso-C14:0 CoA Isotetradecanoyl-CoA → CoA + H+ + 1,2-diisotetradecanoyl-sn-glycerol 3-phosphate (12-methyl-tridecanoyl, iso-C14)  (cytosol)
   Genes: WP_002515343.1 or HMPREF9571_RS08110 or HMPREF9571_RS00740 or WP_002520380.1 or WP_002516470.1 or HMPREF9571_RS03020 or WP_002516511.1

74. isotetradecanoyl-phosphatidate cytidylyltransferase (DASYNI14), EC 2.7.7.41
   CTP + H+ + 1,2-diisotetradecanoyl-sn-glycerol 3-phosphate (12-methyl-tridecanoyl, iso-C14) → CDP-1,2-diisotetradecanoylglycerol (12-methyl-tridecanoyl, iso-C14) + Diphosphate  (cytosol)
   Genes: HMPREF9571_RS01450 or WP_002516978.1

75. isopentadecanoyl-1-acylglycerol-3-phosphate O-acyltransferase (ACOAAGPATI15), EC 2.3.1.51
   1-isopentadecanoyl-sn-glycerol 3-phosphate (13-methyl-tetradecanoyl, iso-C15) + fa3coa,Iso-C15:0 CoA Isopentadecanoyl-CoA → CoA + H+ + 1,2-diisopentadecanoyl-sn-glycerol 3-phosphate (13-methyl-tetradecanoyl, iso-C15)  (cytosol)
   Genes: WP_002516470.1 or HMPREF9571_RS03020 or WP_002516511.1 or HMPREF9571_RS08110 or HMPREF9571_RS00740 or WP_002520380.1 or WP_002515343.1

76. isopentadecanoyl-phosphatidate cytidylyltransferase (DASYNI15), EC 2.7.7.41
   CTP + H+ + 1,2-diisopentadecanoyl-sn-glycerol 3-phosphate (13-methyl-tetradecanoyl, iso-C15) → CDP-1,2-diisopentadecanoylglycerol (13-methyl-tetradecanoyl, iso-C15) + Diphosphate  (cytosol)
   Genes: HMPREF9571_RS01450 or WP_002516978.1

77. isohexadecanoyl-1-acylglycerol-3-phosphate O-acyltransferase (ACOAAGPATI16), EC 2.3.1.51
   1-isohexadecanoyl-sn-glycerol 3-phosphate (14-methyl-pentadecanoyl, iso-C16) + fa6coa,Iso-C16:0 CoA Isohexadecanoyl-CoA → CoA + H+ + 1,2-diisohexadecanoyl-sn-glycerol 3-phosphate (14-methyl-pentadecanoyl, iso-C16)  (cytosol)
   Genes: WP_002515343.1 or WP_002520380.1 or HMPREF9571_RS00740 or HMPREF9571_RS08110 or WP_002516511.1 or WP_002516470.1 or HMPREF9571_RS03020

78. isohexadecanoyl-phosphatidate cytidylyltransferase (DASYNI16), EC 2.7.7.41
   CTP + H+ + 1,2-diisohexadecanoyl-sn-glycerol 3-phosphate (14-methyl-pentadecanoyl, iso-C16) → CDP-1,2-diisohexadecanoylglycerol (14-methyl-pentadecanoyl, iso-C16) + Diphosphate  (cytosol)
   Genes: WP_002516978.1 or HMPREF9571_RS01450

79. anteisopentadecanoyl-1-acylglycerol-3-phosphate O-acyltransferase (ACOAAGPATAI15), EC 2.3.1.51
   1-anteisopentadecanoyl-sn-glycerol 3-phosphate (12-methyl-tetradecanoyl, anteiso-C15) + fa4coa,Anteiso-C15:0 CoA Anteisopentadecanoyl-CoA → CoA + H+ + 1,2-dianteisopentadecanoyl-sn-glycerol 3-phosphate (12-methyl-tetradecanoyl, anteiso-C15)  (cytosol)
   Genes: WP_002515343.1 or HMPREF9571_RS08110 or HMPREF9571_RS00740 or WP_002520380.1 or HMPREF9571_RS03020 or WP_002516470.1 or WP_002516511.1

80. anteisopentadecanoyl-phosphatidate cytidylyltransferase (DASYNAI15), EC 2.7.7.41
   CTP + H+ + 1,2-dianteisopentadecanoyl-sn-glycerol 3-phosphate (12-methyl-tetradecanoyl, anteiso-C15) → CDP-1,2-dianteisopentadecanoylglycerol (12-methyl-tetradecanoyl, anteiso-C15) + Diphosphate  (cytosol)
   Genes: HMPREF9571_RS01450 or WP_002516978.1

81. CDP-diacylglycerol synthetase (n-C12:0) (DASYN120), EC 2.7.7.41
   CTP + H+ + 1,2-didodecanoyl-sn-glycerol 3-phosphate → CDP-1,2-didodecanoylglycerol + Diphosphate  (cytosol)
   Genes: WP_002516978.1 or HMPREF9571_RS01450

82. 1-tetradecanoyl-sn-glycerol 3-phosphate O-acyltransferase (n-C14:0) (AGPAT140), EC 2.3.1.51
   1-tetradecanoyl-sn-glycerol 3-phosphate + Myristoyl-ACP (n-C14:0ACP) → acyl carrier protein + 1,2-ditetradecanoyl-sn-glycerol 3-phosphate  (cytosol)
   Genes: HMPREF9571_RS00740 or WP_002520380.1 or HMPREF9571_RS08110 or WP_002516511.1 or HMPREF9571_RS03020 or WP_002516470.1 or WP_002515343.1

83. 1-tetradec-7-enoyl-sn-glycerol 3-phosphate O-acyltransferase (n-C14:1) (AGPAT141), EC 2.3.1.51
   1-tetradec-7-enoyl-sn-glycerol 3-phosphate + cis-tetradec-7-enoyl-[acyl-carrier protein] (n-C14:1) → acyl carrier protein + 1,2-ditetradec-7-enoyl-sn-glycerol 3-phosphate  (cytosol)
   Genes: WP_002515343.1 or HMPREF9571_RS08110 or HMPREF9571_RS00740 or WP_002520380.1 or WP_002516470.1 or HMPREF9571_RS03020 or WP_002516511.1

84. CDP-diacylglycerol synthetase (n-C14:1) (DASYN141), EC 2.7.7.41
   CTP + H+ + 1,2-ditetradec-7-enoyl-sn-glycerol 3-phosphate → CDP-1,2-ditetradec-7-enoylglycerol + Diphosphate  (cytosol)
   Genes: HMPREF9571_RS01450 or WP_002516978.1

85. 1-hexadecanoyl-sn-glycerol 3-phosphate O-acyltransferase (n-C16:0) (AGPAT160), EC 2.3.1.51
   1-hexadecanoyl-sn-glycerol 3-phosphate + Palmitoyl-ACP (n-C16:0ACP) → acyl carrier protein + 1,2-dihexadecanoyl-sn-glycerol 3-phosphate  (cytosol)
   Genes: WP_002515343.1 or HMPREF9571_RS08110 or HMPREF9571_RS00740 or WP_002520380.1 or WP_002516470.1 or HMPREF9571_RS03020 or WP_002516511.1

86. 1-hexadec-7-enoyl-sn-glycerol 3-phosphate O-acyltransferase (n-C16:1) (AGPAT161), EC 2.3.1.51
   1-hexadec-9-enoyl-sn-glycerol 3-phosphate + cis-hexadec-9-enoyl-[acyl-carrier protein] (n-C16:1) → acyl carrier protein + 1,2-dihexadec-9-enoyl-sn-glycerol 3-phosphate  (cytosol)
   Genes: WP_002515343.1 or HMPREF9571_RS08110 or WP_002520380.1 or HMPREF9571_RS00740 or HMPREF9571_RS03020 or WP_002516470.1 or WP_002516511.1

87. CDP-diacylglycerol synthetase (n-C16:1) (DASYN161), EC 2.7.7.41
   CTP + H+ + 1,2-dihexadec-9-enoyl-sn-glycerol 3-phosphate → CDP-1,2-dihexadec-9-enoylglycerol + Diphosphate  (cytosol)
   Genes: HMPREF9571_RS01450 or WP_002516978.1